727.972 (emmamglass/PATHGENN): Fructose and mannose metabolism
Organism: Haemophilus influenzae
14 reactions and 19 genes.
The model file names no subsystems; reactions are grouped by the subsystem or pathway that their identifiers have in BiGG, VMH, KEGG or MetaCyc, so a group may be only a fragment of its pathway.
The model names genes by KEGG entries, such as bld:BLi00506. These are probably homologs, not this organism's own genes.

1. Protein-N(pai)-phosphohistidine:sugar N(pai)-phosphotransferase (rxn06224_c), EC 2.7.1.69
   D-Mannitol + Protein N-pros-phosphohistidine <-> Protein histidine + 1-O-phosphonato-D-mannitol  (cytosol)
   Genes: bld:BLi00506 or dat:HRM2_08670

2. Protein-N(pai)-phosphohistidine:sugar N(pai)-phosphotransferase (rxn15351_c), EC 2.7.1.69
   beta-D-Mannose + Protein N-pros-phosphohistidine <-> D-mannose-6-phosphate + Protein histidine  (cytosol)
   Genes: lalw:BTM29_03550

3. D-mannose-6-phosphate aldose-ketose-isomerase (rxn32684_c), EC 5.3.1.8
   D-mannose-6-phosphate <-> 6-O-phosphonato-beta-D-fructofuranose  (cytosol)
   Genes: hia:H733_0771

4. D-Mannose 6-phosphate 1,6-phosphomutase (rxn32754_c), EC 5.4.2.8
   D-Mannose1-phosphate <-> D-mannose-6-phosphate  (cytosol)
   Genes: hie:R2846_1585

5. Protein-N(pai)-phosphohistidine:sugar N(pai)-phosphotransferase (rxn06348_c), EC 2.7.1.69
   D-Fructose + Protein N-pros-phosphohistidine <-> D-fructose-1-phosphate + Protein histidine  (cytosol)
   Genes: hif:HIBPF_18840 or bthv:CQJ30_06945

6. Fructose-1-Phosphate Kinase (rxn30019_c), EC 2.7.1.56
   D-fructose-1-phosphate + ATP <-> ADP + H+ + D-fructose-1,6-bisphosphate  (cytosol)
   Genes: hin:HI0447

7. D-Fructose 1-phosphate D-glyceraldehyde-3-phosphate-lyase (rxn38459_c), EC 4.1.2.13
   D-fructose-1-phosphate <-> D-Glyceraldehyde + Glycerone-phosphate  (cytosol)
   Genes: hip:CGSHiEE_00370

8. L-Fuculose-1-Phosphate Lactaldehyde-Lyase (rxn31851_c), EC 4.1.2.17
   L-Fuculose1-phosphate <-> L-Lactaldehyde + Glycerone-phosphate  (cytosol)
   Genes: hin:HI0611 or rpne:NCTC8284_00979 or mvu:Metvu_0373 or hit:NTHI0866

9. Mannose-1-Phosphate Guanylyltransferase (rxn33633_c), EC 2.7.7.13
   D-Mannose1-phosphate + GTP -> GDP-mannose + PPi  (cytosol)
   Genes: ful:C4N20_04100

10. L-Fucose Aldose-Ketose-Isomerase (rxn02263_c), EC 5.3.1.25, 5.3.1.3
   L-Fucose <-> L-Fuculose  (cytosol)
   Genes: hiw:NTHI477_00998

11. ATP:L-fuculose 1-phosphotransferase (rxn02319_c), EC 2.7.1.51
   ATP + L-Fuculose <-> ADP + H+ + L-Fuculose1-phosphate  (cytosol)
   Genes: hie:R2846_0401

12. alpha-D-Glucose aldose-ketose-isomerase (rxn32387_c), EC 5.3.1.5
   ALPHA-D-GLUCOSE <-> D-Fructose  (cytosol)
   Genes: hiu:HIB_12710

13. beta-D-Fructan fructohydrolase (rxn15088_c), EC 3.2.1.80
   Levan + H2O <-> D-Fructose  (cytosol)
   Genes: marf:CJ739_2575

14. D-Allose-6-Phosphate Aldose-Ketose-Isomerase (rxn08113_c), EC 5.3.1.-
   D-Allose 6-phosphate <-> Allulose 6-phosphate  (cytosol)
   Genes: pcay:FRD00_24375